Cardiolipin Biosynthesis CL(i-12:0/i-24:0/a-13:0/a-17:0) (SMP0054637, PW055545)

Organism: Homo sapiens
Category: Disease

Summary
Cardiolipin (CL) is an important component of the inner mitochondrial membrane where it constitutes about 20% of the total lipid composition. It is essential for the optimal function of numerous enzymes that are involved in mitochondrial energy metabolism. (Wikipedia) Cardiolipin biosynthesis occurs mainly in the mitochondria, but there also exists an alternative synthesis route for CDP-diacylglycerol that takes place in the endoplasmic reticulum. This second route may supplement this pathway. All membrane-localized enzymes are coloured dark green in the image. First, dihydroxyacetone phosphate (or glycerone phosphate) from glycolysis is used by the cytosolic enzyme glycerol-3-phosphate dehydrogenase [NAD(+)] to synthesize sn-glycerol 3-phosphate. Second, the mitochondrial outer membrane enzyme glycerol-3-phosphate acyltransferase esterifies an acyl-group to the sn-1 position of sn-glycerol 3-phosphate to form 1-acyl-sn-glycerol 3-phosphate (lysophosphatidic acid or LPA). Third, the enzyme 1-acyl-sn-glycerol-3-phosphate acyltransferase converts LPA into phosphatidic acid (PA or 1,2-diacyl-sn-glycerol 3-phosphate) by esterifying an acyl-group to the sn-2 position of the glycerol backbone. PA is then transferred to the inner mitochondrial membrane to continue cardiolipin synthesis. Fourth, magnesium-dependent phosphatidate cytidylyltransferase catalyzes the conversion of PA into CDP-diacylglycerol. Fifth, CDP-diacylglycerol--glycerol-3-phosphate 3-phosphatidyltransferase synthesizes phosphatidylglycerophosphate (PGP). Sixth, phosphatidylglycerophosphatase and protein-tyrosine phosphatase dephosphorylates PGP to form phosphatidylglycerol (PG). Last, cardiolipin synthase catalyzes the synthesis of cardiolipin by transferring a phosphatidyl group from a second CDP-diacylglycerol to PG. It requires a divalent metal cation cofactor. Newly synthesized cardiolipins undergo remodeling, a process carried out by the enzyme tafazzin. A mutated tafazzin gene disrupts this post-synthetic remodeling and causes Barth syndrome (BTHS), an X-linked human disease (PMID: 16973164). BTHS patients seem to lack acyl specificity and consequently, many potential cardiolipin species can exist (PMID: 16226238).

Proteins
Phosphatidate cytidylyltransferase 2 (CDS2, O95674); Cardiolipin synthase (CRLS1, Q9UJA2); CDP-diacylglycerol--glycerol-3-phosphate 3-phosphatidyltransferase, mitochondrial (PGS1, Q32NB8); Glycerol-3-phosphate acyltransferase 1, mitochondrial (GPAM, Q9HCL2); Glycerol-3-phosphate dehydrogenase [NAD(+)], cytoplasmic (GPD1, P21695); Phosphatidylglycerophosphatase and protein-tyrosine phosphatase 1 (PTPMT1, Q8WUK0); 1-acyl-sn-glycerol-3-phosphate acyltransferase epsilon (AGPAT5, Q9NUQ2)

Metabolites
CDP-DG(a-13:0/a-17:0); CDP-DG(i-12:0/i-24:0); CL(i-12:0/i-24:0/a-13:0/a-17:0); Coenzyme A; Cytidine monophosphate; Cytidine triphosphate; Dihydroxyacetone phosphate; Glycerol 3-phosphate; Hydrogen Ion; Isododecanoyl-CoA; Isotetracosanoyl-CoA; LPA(i-12:0/0:0); NAD; NADH; PA(i-12:0/i-24:0); PG(i-12:0/i-24:0); PGP(i-12:0/i-24:0); Phosphate; Pyrophosphate; Water

Reactions and transport
1. NADH + Dihydroxyacetone phosphate + Hydrogen Ion => NAD + Glycerol 3-phosphate; catalysed by Glycerol-3-phosphate dehydrogenase [NAD(+)], cytoplasmic (GPD1)
2. Isododecanoyl-CoA + Glycerol 3-phosphate => Coenzyme A + LPA(i-12:0/0:0); catalysed by Glycerol-3-phosphate acyltransferase 1, mitochondrial (GPAM)
3. LPA(i-12:0/0:0) + Isotetracosanoyl-CoA => Coenzyme A + PA(i-12:0/i-24:0); catalysed by 1-acyl-sn-glycerol-3-phosphate acyltransferase epsilon (AGPAT5)
4. PA(i-12:0/i-24:0) + Cytidine triphosphate => CDP-DG(i-12:0/i-24:0) + Pyrophosphate; catalysed by Phosphatidate cytidylyltransferase 2 (CDS2); EC 2.7.7.41
5. CDP-DG(i-12:0/i-24:0) + Glycerol 3-phosphate => Cytidine monophosphate + PGP(i-12:0/i-24:0); catalysed by CDP-diacylglycerol--glycerol-3-phosphate 3-phosphatidyltransferase, mitochondrial (PGS1); EC 2.7.8.5
6. Water + PGP(i-12:0/i-24:0) => PG(i-12:0/i-24:0) + Phosphate; catalysed by Phosphatidylglycerophosphatase and protein-tyrosine phosphatase 1 (PTPMT1)
7. PG(i-12:0/i-24:0) + CDP-DG(a-13:0/a-17:0) => Cytidine monophosphate + CL(i-12:0/i-24:0/a-13:0/a-17:0); catalysed by Cardiolipin synthase (CRLS1)

Linked pathways
Glycolysis via Dihydroxyacetone phosphate

References
PMID 16678169, PMID 21173190, PMID 22409430, PMID 18238778, PMID 16460752, PMID 24549054, PMID 7772607, PMID 14702039, PMID 17974005